1263052.0 (lanl/friendlyNets): Pentose and glucuronate interconversions
Organism: Phocaeicola plebeius CAG:211
17 reactions and 16 genes.
The model file names no subsystems; reactions are grouped by the subsystem or pathway that their identifiers have in BiGG, VMH, KEGG or MetaCyc, so a group may be only a fragment of its pathway.

1. ATP:D-ribulose 5-phosphotransferase (rxn01114_c0), EC 2.7.1.16, 2.7.1.47
   D-Ribulose + ATP → ADP + H+ + D-Ribulose5-phosphate  (cytosol)
   Genes: CCZ86454.1

2. 5-Dehydro-4-deoxy-D-glucuronate ketol-isomerase (rxn03043_c0), EC 5.3.1.17
   5-Dehydro-4-deoxy-D-glucuronate ⇌ 2,5-Diketo-3-deoxy-D-gluconate  (cytosol)
   Genes: CCZ86930.1

3. 2-Dehydro-3-deoxy-D-gluconate:NAD+ 5-oxidoreductase (rxn01124_c0), EC 1.1.1.125, 1.1.1.127
   2-keto-3-deoxygluconate + NAD ⇌ NADH + H+ + 2,5-Diketo-3-deoxy-D-gluconate  (cytosol)
   Genes: CCZ86749.1

4. L-Arabinose aldose-ketose-isomerase (rxn01292_c0), EC 5.3.1.4
   L-Arabinose ⇌ L-Ribulose  (cytosol)
   Genes: CCZ86455.1

5. ATP:L-ribulose 5-phosphotransferase (rxn01763_c0), EC 2.7.1.16
   ATP + L-Ribulose → ADP + H+ + L-ribulose-5-phosphate  (cytosol)
   Genes: CCZ86454.1

6. L-ribulose-5-phosphate 4-epimerase (rxn04082_c0), EC 5.1.3.4
   L-ribulose-5-phosphate ⇌ D-Xylulose5-phosphate  (cytosol)
   Genes: CCZ86456.1

7. D-xylose aldose-ketose-isomerase (rxn01044_c0), EC 5.3.1.5
   Xylose ⇌ D-Lyxulose  (cytosol)
   Genes: CCZ87265.1

8. ATP:D-xylulose 5-phosphotransferase (rxn01199_c0), EC 2.7.1.17
   D-Lyxulose + ATP → D-Xylulose5-phosphate + ADP + H+  (cytosol)
   Genes: CCZ87264.1

9. D-Galacturonate aldose-ketose-isomerase (rxn01457_c0), EC 5.3.1.12
   D-Galacturonate ⇌ D-Tagaturonate  (cytosol)
   Genes: CCZ87921.1

10. D-Altronate:NAD+ 3-oxidoreductase (rxn01857_c0), EC 1.1.1.58
   D-Altronate + NAD ⇌ NADH + H+ + D-Tagaturonate  (cytosol)
   Genes: CCZ87922.1

11. D-Galacturonate aldose-ketose-isomerase (rxn15293_c0), EC 5.3.1.12
   galacturonate ⇌ D-Tagaturonate  (cytosol)
   Genes: CCZ87921.1

12. ATP:L-xylulose 1-phosphotransferase (rxn01390_c0), EC 2.7.1.5
   L-Lyxulose + ATP → L-Xylulose 1-phosphate + ADP + H+  (cytosol)
   Genes: CCZ86717.1

13. D-altronate hydro-lyase (2-dehydro-3-deoxy-D-gluconate-forming) (rxn01122_c0), EC 4.2.1.7
   D-Altronate → H2O + 2-keto-3-deoxygluconate  (cytosol)
   Genes: CCZ86175.1

14. D-Mannonate:NAD+ 5-oxidoreductase (rxn01775_c0), EC 1.1.1.57
   D-Mannonate + NAD ⇌ D-Fructuronate + NADH + H+  (cytosol)
   Genes: CCZ88383.1 or CCZ87592.1

15. D-glucuronate aldose-ketose-isomerase (rxn01080_c0), EC 5.3.1.12
   Glucuronate ⇌ D-Fructuronate  (cytosol)
   Genes: CCZ87921.1

16. D-mannonate hydro-lyase (rxn03885_c0), EC 4.2.1.8
   D-Mannonate → H2O + 2-keto-3-deoxygluconate  (cytosol)
   Genes: CCZ88384.1 or CCZ87593.1

17. L-lyxose aldose-ketose-isomerase (rxn01394_c0), EC 5.3.1.-
   L-Lyxulose ⇌ L-Lyxose  (cytosol)
   Genes: CCZ86716.1

Genes: CCZ87264.1, CCZ86456.1, CCZ86454.1, CCZ86930.1, CCZ86455.1, CCZ87265.1, CCZ86749.1, CCZ87921.1, CCZ87922.1, CCZ86717.1, CCZ86175.1, CCZ88383.1, CCZ87592.1, CCZ88384.1, CCZ87593.1, CCZ86716.1